Pathway: Cationic antimicrobial peptide (CAMP) resistance - Brucella sp. 09RB8471
KEGG pathway brj01503
Organism: Brucella sp. 09RB8471 (Prokaryotes > Bacteria > Alphaproteobacteria > Brucella)
Derived from the reference map by orthology, which does not show that the pathway is active here.
Class: Human Diseases > Drug resistance: antimicrobial

Cationic antimicrobial peptides (CAMPs) play an important role in host defense against microbial infection and are key components of the innate immune response. These are found among all classes of life ranging from prokaryotes to humans. In addition to the natural peptides, thousands of synthetic variants have been produced. CAMPs weaken the integrity of the bacterial inner and outer membranes and subsequently kill bacterial cells. On the other hand, bacteria have developed a number of mechanisms against CAMPs. These resistance mechanisms include decreased affinity to CAMPs by substitution of anionic cell surface constituents with cationic molecules; biosynthesis and crosslinking of cell envelope components; external trapping mechanisms that bind or neutralize the CAMPs by direct secretion of proteins, or the release of CAMPs binding molecules from the host cell surface; membrane efflux pumps; and production of peptidases.

## Interactions and regulation (reference wiring, genes placed by orthology)
- BKD03_02480 [acrA] group (BKD03_02480 [acrA], BKD03_06100 [acrA], BKD03_09320 [acrA], BKD03_09415 [acrA]) binds BKD03_06095 [acrB]/BKD03_09315 [acrB]/BKD03_09410 [acrB].
- The complex of BKD03_02480 [acrA] group + BKD03_06095 [acrB]/BKD03_09315 [acrB]/BKD03_09410 [acrB] binds BKD03_16485 [tolC].
- BKD03_16350 [lpxA] activates KDO2-lipid A.

## Genes
- BKD03_12105: phosphoethanolamine transferase [K03760; EC 2.7.8.43]
- BKD03_06380: N-acetylmuramoyl-L-alanine amidase [K01448; EC 3.5.1.28]
- BKD03_05495: hypothetical protein [K19236]
- BKD03_08020: L,D-transpeptidase [K19236]
- BKD03_10150: hypothetical protein [K19236]
- BKD03_10605: hypothetical protein [K19236]
- BKD03_16420: L,D-transpeptidase [K19236]
- BKD03_07785: serine peptidase [K04771; EC 3.4.21.107]
- BKD03_14975: serine protease [K04771; EC 3.4.21.107]
- BKD03_02480: efflux transporter periplasmic adaptor subunit [K03585]
- BKD03_06100: efflux transporter periplasmic adaptor subunit [K03585]
- BKD03_09320: efflux transporter periplasmic adaptor subunit [K03585]
- BKD03_09415: efflux transporter periplasmic adaptor subunit [K03585]
- BKD03_06095: multidrug efflux protein [K18138]
- BKD03_09315: RND transporter [K18138]
- BKD03_09410: multidrug transporter AcrB [K18138]
- BKD03_16485: transporter [K12340]
- BKD03_16350: acyl-[acyl-carrier-protein]--UDP-N-acetylglucosamine O-acyltransferase [K00677; EC 2.3.1.129]
- BKD03_03805: lysylphosphatidylglycerol synthetase [K14205; EC 2.3.2.3]
